Pathway: Metabolic pathways - Prunus persica (peach) (part 9 of 13)
KEGG pathway pper01100
Organism: Prunus persica (peach) (Eukaryotes > Plants > Eudicots > Rose family)
Projected from a reference pathway through KEGG orthologs, so not all of it need apply to this organism.

Further reactions
- 7-Dehydrodesmosterol <=> 7-Dehydrocholesterol. 7-Dehydrodesmosterol + NADPH + H+ <=> 7-Dehydrocholesterol + NADP+ (R07507, EC 1.3.1.72). Catalysed by Delta24-sterol reductase: 18793320.
- Lathosterol <=> 5alpha-Cholesta-7,24-dien-3beta-ol. Lathosterol + NADP+ <=> 5alpha-Cholesta-7,24-dien-3beta-ol + NADPH + H+ (R05703, EC 1.3.1.72). Catalysed by Delta24-sterol reductase: 18793320.
- 2-Methylpropanoyl-CoA <=> 2-Methylprop-2-enoyl-CoA. 2-Methylpropanoyl-CoA + Acceptor <=> 2-Methylprop-2-enoyl-CoA + Reduced acceptor (R02661, EC 1.3.8.7). Catalysed by acyl-CoA dehydrogenase: 18791656.
- 2-Methylprop-2-enoyl-CoA <=> (S)-3-Hydroxyisobutyryl-CoA. 2-Methylprop-2-enoyl-CoA + H2O <=> (S)-3-Hydroxyisobutyryl-CoA (R04224, EC 4.2.1.17). Catalysed by enoyl-CoA hydratase: 18793057.
- (S)-3-Hydroxyisobutyryl-CoA <=> (S)-3-Hydroxyisobutyrate. (S)-3-Hydroxyisobutyryl-CoA + H2O <=> CoA + (S)-3-Hydroxyisobutyrate (R05064, EC 3.1.2.4). Catalysed by 3-hydroxyisobutyryl-CoA hydrolase: 18769335, 18781659, 18782386, 18784775, 18785631, 18785775, 18791833.
- (S)-3-Hydroxyisobutyrate <=> (S)-Methylmalonate semialdehyde. (S)-3-Hydroxyisobutyrate + NAD+ <=> (S)-Methylmalonate semialdehyde + NADH + H+ (R05066, EC 1.1.1.31). Catalysed by 3-hydroxyisobutyrate dehydrogenase: 18771807, 18792978; 3-hydroxyisobutyrate/3-hydroxypropionate dehydrogenase: 18780443.
- (S)-Methylmalonate semialdehyde <=> Propanoyl-CoA. (S)-Methylmalonate semialdehyde + CoA + NAD+ <=> Propanoyl-CoA + CO2 + NADH + H+ (R00935, EC 1.2.1.27). Catalysed by malonate-semialdehyde dehydrogenase (acetylating) / methylmalonate-semialdehyde dehydrogenase: 18766536, 18766983, 18773680.
- (S)-Methylmalonate semialdehyde <=> Methylmalonate. (S)-Methylmalonate semialdehyde + NAD+ + H2O <=> Methylmalonate + NADH + H+ (R03869, EC 1.2.1.3). Catalysed by aldehyde dehydrogenase (NAD+): 18769757, 18777134, 18778473, 18788627, 18789616; aldehyde dehydrogenase family 7 member A1: 18770979.
- 2-Methylpropanoyl-CoA <=> [Dihydrolipoyllysine-residue (2-methylpropanoyl)transferase] S-(2-methylpropanoyl)dihydrolipoyllysine. 2-Methylpropanoyl-CoA + Enzyme N6-(dihydrolipoyl)lysine <=> CoA + [Dihydrolipoyllysine-residue (2-methylpropanoyl)transferase] S-(2-methylpropanoyl)dihydrolipoyllysine (R02662, EC 2.3.1.168). Catalysed by 2-oxoisovalerate dehydrogenase E2 component (dihydrolipoyl transacylase): 18788401.
- (9Z,12Z,15Z)-Octadecatrienoic acid <=> Phosphatidylcholine. Phosphatidylcholine + H2O <=> 1-Acyl-sn-glycero-3-phosphocholine + (9Z,12Z,15Z)-Octadecatrienoic acid (R07859, EC 3.1.1.4). Catalysed by secretory phospholipase A2: 18792875; TAG lipase / steryl ester hydrolase / phospholipase A2 / LPA acyltransferase: 18771147.
- Phosphatidylcholine <=> Phosphatidate. Phosphatidylcholine + H2O <=> Phosphatidate + Choline (R01310, EC 3.1.4.4). Catalysed by phospholipase D1/2: 109949446, 18769126, 18770169, 18775315, 18776913, 18783397, 18783903, 18786591, 18789450, 18790514, 18790929; phospholipase D3/4: 18789237.
- (9Z,12Z,15Z)-Octadecatrienoic acid <=> Phosphatidylcholine. Phosphatidylcholine + H2O <=> 2-Acyl-sn-glycero-3-phosphocholine + (9Z,12Z,15Z)-Octadecatrienoic acid (R07860, EC 3.1.1.32). Catalysed by phospholipase A1: 18784683, 18785920; phospholipase A1: 18774216, 18778989.
- Phenylpyruvate <=> 2-Hydroxyphenylacetate. Phenylpyruvate + Oxygen <=> 2-Hydroxyphenylacetate + CO2 (R01372, EC 1.13.11.27). Catalysed by 4-hydroxyphenylpyruvate dioxygenase: 18782301.
- Phenylpyruvate <=> 2-Hydroxy-3-phenylpropenoate (R01378, EC 5.3.2.1). Catalysed by phenylpyruvate tautomerase: 18774386, 18789679.
- 2-Phenylacetamide <=> Phenylacetic acid. 2-Phenylacetamide + H2O <=> Phenylacetic acid + Ammonia (R02540, EC 3.5.1.4). Catalysed by amidase: 18766342, 18766761, 18766845, 18768316, 18772318.
- 3-Fumarylpyruvate <=> Fumarate + Pyruvate. 3-Fumarylpyruvate + H2O <=> Fumarate + Pyruvate (R01085, EC 3.7.1.5). Catalysed by acylpyruvate hydrolase: 18791153.
- L-Phenylalanine <=> Phenethylamine. L-Phenylalanine <=> Phenethylamine + CO2 (R00699, EC 4.1.1.28). Catalysed by aromatic-L-amino-acid/L-tryptophan decarboxylase: 18766828, 18774593, 18779575, 18779803, 18782580.
- L-Tyrosine + 3,4-Dihydroxy-L-phenylalanine <=> Dopaquinone. 3,4-Dihydroxy-L-phenylalanine + L-Tyrosine + Oxygen <=> Dopaquinone + 3,4-Dihydroxy-L-phenylalanine + H2O (R02078, EC 1.10.3.1). Catalysed by polyphenol oxidase: 18778195, 18778665, 18781299, 18781346, 18781410.
- 3-(4-Hydroxyphenyl)pyruvate <=> 2-Hydroxy-3-(4-hydroxyphenyl)propenoate (R03342, EC 5.3.2.1). Catalysed by phenylpyruvate tautomerase: 18774386, 18789679.
- (E)-Phenylacetaldoxime <=> (Z)-Phenylacetaldehyde oxime (R10041, EC 1.14.14.44). Catalysed by phenylacetaldehyde oxime monooxygenase: 18776644.
- (Z)-Phenylacetaldehyde oxime <=> Phenylacetonitrile. (Z)-Phenylacetaldehyde oxime <=> Phenylacetonitrile + H2O (R07638, EC 1.14.14.44). Catalysed by phenylacetaldehyde oxime monooxygenase: 18776644.
- Phenylacetonitrile <=> Mandelonitrile. Phenylacetonitrile + [Reduced NADPH---hemoprotein reductase] + Oxygen <=> Mandelonitrile + [Oxidized NADPH---hemoprotein reductase] + H2O (R11733, EC 1.14.14.44). Catalysed by phenylacetaldehyde oxime monooxygenase: 18776644.
- Mandelonitrile <=> Hydrogen cyanide. Mandelonitrile <=> Hydrogen cyanide + Benzaldehyde (R01767, EC 4.1.2.10). Catalysed by (R)-mandelonitrile lyase: 109946273, 109946518, 109946533, 109946707, 109946708, 109946737, 109948219, 109948555, 18788267, 18788307, 18789360, 18790170, 18790921, 18792725, 18792970.
- Mandelonitrile <=> Prunasin. Prunasin + H2O <=> Mandelonitrile + D-Glucose (R02558, EC 3.2.1.118, 3.2.1.21). Catalysed by beta-glucosidase: 18768044, 18770404, 18770798, 18773165, 18773544, 18773605, 18773710, 18773790, 18774589, 18775350, 18775538, 18776767, 18778261, 18785825, 18786590, 18787638, 18790233, 18792862; beta-glucosidase: 18771678, 18773178, 18773440, 18774307, 18774793, 18775509, 18786211, 18786784, 18787238; beta-glucosidase: 18777625, 18778439, 18779132; prunasin beta-glucosidase: 18773049, 18773316, 18773503, 18773553, 18773594, 18773978, 18775073, 18783761.
- Prunasin <=> Amygdalin. Prunasin + D-Glucose <=> Amygdalin + H2O (R02985, EC 3.2.1.117, 3.2.1.21). Catalysed by beta-glucosidase: 18768044, 18770404, 18770798, 18773165, 18773544, 18773605, 18773710, 18773790, 18774589, 18775350, 18775538, 18776767, 18778261, 18785825, 18786590, 18787638, 18790233, 18792862; beta-glucosidase: 18771678, 18773178, 18773440, 18774307, 18774793, 18775509, 18786211, 18786784, 18787238; beta-glucosidase: 18777625, 18778439, 18779132; amygdalin beta-glucosidase: 18770404, 18770479, 18770527, 18770931.
- Mandelonitrile <=> Prunasin. Mandelonitrile + UDP-glucose <=> Prunasin + UDP (R10638, EC 2.4.1.354). Catalysed by (R)-mandelonitrile beta-glucosyltransferase: 18788923.
- Caffeate <=> Caffeoyl-CoA. ATP + Caffeate + CoA <=> AMP + Diphosphate + Caffeoyl-CoA (R01943, EC 6.2.1.12). Catalysed by 4-coumarate--CoA ligase: 18767376, 18769172, 18770881, 18772555, 18775759, 18775963, 18781615, 18786755, 18791728, 18792004, 18792923.
- Caffeoyl-CoA <=> Eriodictyol chalcone. Caffeoyl-CoA + 3 Malonyl-CoA <=> Eriodictyol chalcone + 4 CoA + 3 CO2 (R07988, EC 2.3.1.74). Catalysed by chalcone synthase: 18766147, 18789485, 18793306.
- Eriodictyol <=> Taxifolin. Eriodictyol + 2-Oxoglutarate + Oxygen <=> Taxifolin + Succinate + CO2 (R03640, EC 1.14.11.9). Catalysed by naringenin 3-dioxygenase: 18770366.
- Taxifolin <=> Quercetin. Taxifolin + 2-Oxoglutarate + Oxygen <=> Quercetin + Succinate + CO2 + H2O (R02160, EC 1.14.20.6). Catalysed by flavonol synthase: 18788166, 18788410, 18789071, 18792331.
- Quercetin <=> Isoquercitrin. Isoquercitrin + H2O <=> Quercetin + beta-D-Glucose (R13065, EC 3.2.1.21). Catalysed by beta-glucosidase: 18771678, 18773178, 18773440, 18774307, 18774793, 18775509, 18786211, 18786784, 18787238; beta-glucosidase: 18777625, 18778439, 18779132.
- Taxifolin <=> Dihydrokaempferol. Dihydrokaempferol + [Reduced NADPH---hemoprotein reductase] + Oxygen <=> Taxifolin + [Oxidized NADPH---hemoprotein reductase] + H2O (R03124, EC 1.14.14.82). Catalysed by flavonoid 3'-monooxygenase: 18777306.
- Dihydrokaempferol <=> cis-3,4-Leucopelargonidin. cis-3,4-Leucopelargonidin + 2-Oxoglutarate + Oxygen <=> Dihydrokaempferol + Succinate + CO2 + H2O (R06540, EC 1.14.20.4). Catalysed by anthocyanidin synthase: 18777055.
- Caffeate <=> Ferulate. S-Adenosyl-L-methionine + Caffeate <=> S-Adenosyl-L-homocysteine + Ferulate (R03366, EC 2.1.1.68). Catalysed by caffeic acid 3-O-methyltransferase / acetylserotonin O-methyltransferase / flavone 3'-O-methyltransferase: 18776084, 18784868, 18786300, 18786738, 18786962, 18787303, 18790301.
- Ferulate <=> Feruloyl-CoA. ATP + Ferulate + CoA <=> AMP + Diphosphate + Feruloyl-CoA (R02194, EC 6.2.1.12). Catalysed by 4-coumarate--CoA ligase: 18767376, 18769172, 18770881, 18772555, 18775759, 18775963, 18781615, 18786755, 18791728, 18792004, 18792923.
- 5-Hydroxyferuloyl-CoA <=> 5-Hydroxyconiferaldehyde. 5-Hydroxyferuloyl-CoA + NADPH + H+ <=> 5-Hydroxyconiferaldehyde + CoA + NADP+ (R06569, EC 1.2.1.44). Catalysed by cinnamoyl-CoA reductase: 18782836, 18783603, 18784457.
- 5-Hydroxyferuloyl-CoA <=> Sinapoyl-CoA. 5-Hydroxyferuloyl-CoA + S-Adenosyl-L-methionine <=> Sinapoyl-CoA + S-Adenosyl-L-homocysteine (R06578, EC 2.1.1.104). Catalysed by caffeoyl-CoA O-methyltransferase: 109946237, 18767560, 18771033, 18786011.
- Sinapoyl-CoA <=> Sinapoyl aldehyde. Sinapoyl aldehyde + CoA + NADP+ <=> Sinapoyl-CoA + NADPH + H+ (R02220, EC 1.2.1.44). Catalysed by cinnamoyl-CoA reductase: 18782836, 18783603, 18784457.
- Ferulate <=> 5-Hydroxyferulic acid. Ferulate + NADPH + H+ + Oxygen <=> 5-Hydroxyferulic acid + NADP+ + H2O (R07440, EC 1.14.13.-). Catalysed by ferulate-5-hydroxylase: 18768550, 18771703.
- 5-Hydroxyferulic acid <=> Sinapate. S-Adenosyl-L-methionine + 5-Hydroxyferulic acid <=> S-Adenosyl-L-homocysteine + Sinapate (R02379, EC 2.1.1.68). Catalysed by caffeic acid 3-O-methyltransferase / acetylserotonin O-methyltransferase / flavone 3'-O-methyltransferase: 18776084, 18784868, 18786300, 18786738, 18786962, 18787303, 18790301.
- Sinapate <=> Sinapoyl-CoA. ATP + Sinapate + CoA <=> AMP + Diphosphate + Sinapoyl-CoA (R02221, EC 6.2.1.12). Catalysed by 4-coumarate--CoA ligase: 18767376, 18769172, 18770881, 18772555, 18775759, 18775963, 18781615, 18786755, 18791728, 18792004, 18792923.
- 5-Hydroxyferulic acid <=> 5-Hydroxyferuloyl-CoA. 5-Hydroxyferulic acid + CoA + ATP <=> 5-Hydroxyferuloyl-CoA + AMP + Diphosphate (R06583, EC 6.2.1.12). Catalysed by 4-coumarate--CoA ligase: 18767376, 18769172, 18770881, 18772555, 18775759, 18775963, 18781615, 18786755, 18791728, 18792004, 18792923.
- 4-Coumaryl alcohol <=> p-Hydroxyphenyl lignin (R04007, EC 1.11.1.7). Catalysed by peroxidase: 18767228, 18767441, 18768241, 18769190, 18769477, 18769960, 18770065, 18771351, 18771476, 18771601, 18771961, 18771981, 18772509, 18772528, 18772631, 18772634, 18773006, 18773098, 18773331, 18773398, 18773443, 18773464, 18773757, 18773781, 18774150, 18774459, 18774491, 18774584, 18774869, 18775243, 18775415, 18775501, 18775525, 18775965, 18776157, 18776335, 18778832, 18778890, 18779566, 18779847, 18780772, 18780810, 18781284, 18782145, 18782209, 18782530, 18782936, 18784375, 18784960, 18785759, 18786174, 18787098, 18787352, 18788700, 18789516, 18789526, 18790724, 18790823, 18790974, 18791044, 18791564, 18792573, 18792576, 18792772, 18793513, 18793780, 18793843, 18793937; peroxiredoxin 6: 18790191.
- 5-O-Caffeoylshikimic acid <=> Caffeate. 5-O-Caffeoylshikimic acid + H2O <=> Caffeate + Shikimate (R10701, EC 3.1.1.-). Catalysed by caffeoylshikimate esterase: 18767467, 18777009, 18781787, 18785179, 18790537.
- Coniferyl alcohol <=> Guaiacyl lignin (R02596, EC 1.11.1.7). Catalysed by peroxidase: 18767228, 18767441, 18768241, 18769190, 18769477, 18769960, 18770065, 18771351, 18771476, 18771601, 18771961, 18771981, 18772509, 18772528, 18772631, 18772634, 18773006, 18773098, 18773331, 18773398, 18773443, 18773464, 18773757, 18773781, 18774150, 18774459, 18774491, 18774584, 18774869, 18775243, 18775415, 18775501, 18775525, 18775965, 18776157, 18776335, 18778832, 18778890, 18779566, 18779847, 18780772, 18780810, 18781284, 18782145, 18782209, 18782530, 18782936, 18784375, 18784960, 18785759, 18786174, 18787098, 18787352, 18788700, 18789516, 18789526, 18790724, 18790823, 18790974, 18791044, 18791564, 18792573, 18792576, 18792772, 18793513, 18793780, 18793843, 18793937; peroxiredoxin 6: 18790191.
- Sinapyl alcohol <=> Syringyl lignin (R03919, EC 1.11.1.7). Catalysed by peroxidase: 18767228, 18767441, 18768241, 18769190, 18769477, 18769960, 18770065, 18771351, 18771476, 18771601, 18771961, 18771981, 18772509, 18772528, 18772631, 18772634, 18773006, 18773098, 18773331, 18773398, 18773443, 18773464, 18773757, 18773781, 18774150, 18774459, 18774491, 18774584, 18774869, 18775243, 18775415, 18775501, 18775525, 18775965, 18776157, 18776335, 18778832, 18778890, 18779566, 18779847, 18780772, 18780810, 18781284, 18782145, 18782209, 18782530, 18782936, 18784375, 18784960, 18785759, 18786174, 18787098, 18787352, 18788700, 18789516, 18789526, 18790724, 18790823, 18790974, 18791044, 18791564, 18792573, 18792576, 18792772, 18793513, 18793780, 18793843, 18793937; peroxiredoxin 6: 18790191.
- 2,3-Bisphospho-D-glycerate <=> 2-Phospho-D-glycerate. 2,3-Bisphospho-D-glycerate + H2O <=> 2-Phospho-D-glycerate + Orthophosphate (R09532, EC 3.1.3.80). Catalysed by multiple inositol-polyphosphate phosphatase / 2,3-bisphosphoglycerate 3-phosphatase: 18785898.
- D-Fructose 6-phosphate <=> D-Fructose 1,6-bisphosphate. Diphosphate + D-Fructose 6-phosphate <=> Orthophosphate + D-Fructose 1,6-bisphosphate (R00764, EC 2.7.1.90). Catalysed by diphosphate-dependent phosphofructokinase: 18777259, 18779670, 18781818.
- D-Ribulose 5-phosphate <=> D-Ribulose. ATP + D-Ribulose <=> ADP + D-Ribulose 5-phosphate (R01526, EC 2.7.1.47). Catalysed by D-ribulokinase: 18790566; D-ribulokinase: 18766433.
- GTP <=> GMP. GTP + H2O <=> GMP + Diphosphate (R00426, EC 3.6.1.9). Catalysed by ectonucleotide pyrophosphatase/phosphodiesterase family member 1/3: 18769243.
- GMP <=> GDP. GDP + H2O <=> GMP + Orthophosphate (R00328, EC 3.6.1.5). Catalysed by apyrase: 18789084; apyrase: 18770215.
- GDP <=> GTP. GTP + H2O <=> GDP + Orthophosphate (R00335, EC 3.6.1.5). Catalysed by apyrase: 18789084; apyrase: 18770215.
- GTP <=> Guanosine 3'-diphosphate 5'-triphosphate. ATP + GTP <=> AMP + Guanosine 3'-diphosphate 5'-triphosphate (R00429, EC 2.7.6.5). Catalysed by GTP pyrophosphokinase: 18766973, 18783718, 18789590.
- Guanosine 3'-diphosphate 5'-triphosphate <=> Guanosine 3',5'-bis(diphosphate). Guanosine 3'-diphosphate 5'-triphosphate + H2O <=> Guanosine 3',5'-bis(diphosphate) + Orthophosphate (R03409, EC 3.6.1.11). Catalysed by exopolyphosphatase: 18780409.
- GDP <=> GTP. GTP + Pyruvate <=> GDP + Phosphoenolpyruvate (R00430, EC 2.7.1.40). Catalysed by pyruvate kinase: 18766255, 18770673, 18771977, 18777684, 18779005, 18780648, 18787417, 18791949.
- GTP <=> 3',5'-Cyclic GMP. GTP <=> 3',5'-Cyclic GMP + Diphosphate (R00434, EC 4.6.1.2). Catalysed by phytosulfokine receptor 1: 18788625.
- Guanine <=> GMP. GMP + Diphosphate <=> Guanine + 5-Phospho-alpha-D-ribose 1-diphosphate (R01229, EC 2.4.2.8). Catalysed by hypoxanthine phosphoribosyltransferase: 18767705.
- Guanosine <=> Xanthosine. Guanosine + H2O <=> Xanthosine + Ammonia (R02145, EC 3.5.4.15). Catalysed by guanosine deaminase: 18773889.
- Xanthine <=> Xanthosine 5'-phosphate. Xanthosine 5'-phosphate + Diphosphate <=> Xanthine + 5-Phospho-alpha-D-ribose 1-diphosphate (R02142, EC 2.4.2.8). Catalysed by hypoxanthine phosphoribosyltransferase: 18767705.
- Xanthosine 5'-phosphate <=> Xanthosine. Xanthosine 5'-phosphate + H2O <=> Xanthosine + Orthophosphate (R02719, EC 3.1.3.5). Catalysed by 5'/3'-nucleotidase: 18771206, 18783084, 18790958.
- 1,7-Dimethylxanthine <=> 1,7-Dimethyluric acid. 1,7-Dimethylxanthine + Oxygen + H2O <=> 1,7-Dimethyluric acid + Hydrogen peroxide (R07977, EC 1.17.3.2). Catalysed by xanthine dehydrogenase/oxidase: 18780893.
- dGTP <=> dGMP. dGTP + H2O <=> dGMP + Diphosphate (R01855, EC 3.6.1.-). Catalysed by XTP/dITP diphosphohydrolase: 18791704.
- Deoxyguanosine <=> dGMP. dGMP + H2O <=> Deoxyguanosine + Orthophosphate (R01968, EC 3.1.3.5, 3.1.3.89). Catalysed by 5'/3'-nucleotidase: 18771206, 18783084, 18790958; 5'-deoxynucleotidase: 18790604, 18793149.
- Dihydrofolate <=> Folate. Dihydrofolate + NAD+ <=> Folate + NADH + H+ (R02235, EC 1.5.1.3). Catalysed by dihydrofolate reductase / thymidylate synthase: 18768793.
- Folate <=> Tetrahydrofolate. Tetrahydrofolate + 2 NAD+ <=> Folate + 2 NADH + 2 H+ (R00937, EC 1.5.1.3). Catalysed by dihydrofolate reductase / thymidylate synthase: 18768793.
- Tetrahydrofolate <=> 10-Formyltetrahydrofolate. 10-Formyltetrahydrofolate + H2O <=> Formate + Tetrahydrofolate (R00944, EC 3.5.1.10). Catalysed by formyltetrahydrofolate deformylase: 18776016.
- Folinic acid <=> 5,10-Methenyltetrahydrofolate. ATP + Folinic acid + H+ <=> ADP + Orthophosphate + 5,10-Methenyltetrahydrofolate (R02301, EC 6.3.3.2). Catalysed by 5-formyltetrahydrofolate cyclo-ligase: 18767862, 18776910, 18790045.
- Tetrahydrofolate <=> 10-Formyltetrahydrofolate. L-Methionyl-tRNA + 10-Formyltetrahydrofolate <=> Tetrahydrofolate + N-Formylmethionyl-tRNA (R03940, EC 2.1.2.9). Catalysed by methionyl-tRNA formyltransferase: 18783502.
- Tetrahydrofolate <=> 5,10-Methenyltetrahydrofolate. 5'-Phosphoribosylglycinamide + 5,10-Methenyltetrahydrofolate + H2O <=> 5'-Phosphoribosyl-N-formylglycinamide + Tetrahydrofolate (R04326, EC 2.1.2.2). Catalysed by phosphoribosylglycinamide formyltransferase: 18778458.
- Folate <=> Tetrahydrofolate. Tetrahydrofolate + 2 NADP+ <=> Folate + 2 NADPH + 2 H+ (R00940, EC 1.5.1.3). Catalysed by dihydrofolate reductase / thymidylate synthase: 18768793.
- Dihydrofolate <=> Folate. Dihydrofolate + NADP+ <=> Folate + NADPH + H+ (R02236, EC 1.5.1.3). Catalysed by dihydrofolate reductase / thymidylate synthase: 18768793.
- Methanethiol <=> Hydrogen sulfide. Methanethiol + Oxygen + H2O <=> Hydrogen sulfide + Formaldehyde + Hydrogen peroxide (R01851, EC 1.8.3.4). Catalysed by methanethiol oxidase: 18787828.
- Thiosulfate <=> Sulfite. Thiosulfate + Cyanide ion <=> Sulfite + Thiocyanate (R01931, EC 2.8.1.1). Catalysed by thiosulfate/3-mercaptopyruvate sulfurtransferase: 18780967.
- Sulfate <=> Adenylyl sulfate. ADP + Sulfate <=> Orthophosphate + Adenylyl sulfate (R00530, EC 2.7.7.5). Catalysed by sulfate adenylyltransferase (ADP) / adenylylsulfatase: 18778076.
- ADP <=> AMP. ADP + H2O <=> AMP + Orthophosphate (R00122, EC 3.6.1.5). Catalysed by apyrase: 18789084; apyrase: 18770215.
- AMP <=> Adenosine. ATP + Adenosine <=> ADP + AMP (R00185, EC 2.7.1.20). Catalysed by adenosine kinase: 18772157, 18787578.
- AMP <=> Adenine. AMP + Diphosphate <=> Adenine + 5-Phospho-alpha-D-ribose 1-diphosphate (R00190, EC 2.4.2.7). Catalysed by adenine phosphoribosyltransferase: 18776268, 18790441, 18791647.
- ATP <=> AMP. ATP + H2O <=> AMP + Diphosphate (R00087, EC 3.6.1.9). Catalysed by ectonucleotide pyrophosphatase/phosphodiesterase family member 1/3: 18769243.
- dATP <=> dADP. dATP + Pyruvate <=> dADP + Phosphoenolpyruvate (R01138, EC 2.7.1.40). Catalysed by pyruvate kinase: 18766255, 18770673, 18771977, 18777684, 18779005, 18780648, 18787417, 18791949.
- dADP <=> dAMP. ATP + dAMP <=> ADP + dADP (R01547, EC 2.7.4.3). Catalysed by adenylate kinase: 18771366, 18775078, 18777377, 18784281, 18785374, 18789250; adenylate kinase: 18766515, 18790322.
- dAMP <=> Deoxyadenosine. dAMP + H2O <=> Deoxyadenosine + Orthophosphate (R02088, EC 3.1.3.5, 3.1.3.89). Catalysed by 5'/3'-nucleotidase: 18771206, 18783084, 18790958; 5'-deoxynucleotidase: 18790604, 18793149.
- Sulfate <=> Adenylyl sulfate. Adenylyl sulfate + H2O <=> AMP + Sulfate (R00531, EC 3.6.2.1). Catalysed by sulfate adenylyltransferase (ADP) / adenylylsulfatase: 18778076.
- Sulfite <=> Sulfate. Sulfite + Oxygen + H2O <=> Sulfate + Hydrogen peroxide (R00533, EC 1.8.3.1). Catalysed by sulfite oxidase: 109946526, 18781756.
- S-Sulfanylglutathione <=> Sulfite. S-Sulfanylglutathione + Oxygen + H2O <=> Glutathione + Sulfite (R08678, EC 1.13.11.18). Catalysed by sulfur dioxygenase: 18782019.
- L-Methionine <=> Methanethiol. L-Methionine + H2O <=> Methanethiol + Ammonia + 2-Oxobutanoate (R00654, EC 4.4.1.11). Catalysed by methionine-gamma-lyase: 18776049.
- L-Methionine <=> 4-Methylthio-2-oxobutanoic acid. L-Methionine + Indolepyruvate <=> 4-Methylthio-2-oxobutanoic acid + L-Tryptophan (R12055, EC 2.6.1.-). Catalysed by aromatic aminotransferase: 18781994.
- Phytyl diphosphate <=> Geranylgeranyl diphosphate. Geranylgeranyl diphosphate + 3 H+ + 3 NADPH <=> Phytyl diphosphate + 3 NADP+ (R02063, EC 1.3.1.83). Catalysed by geranylgeranyl diphosphate/geranylgeranyl-bacteriochlorophyllide a reductase: 18772334, 18776056.
- 1-(5'-Phosphoribosyl)-5-amino-4-imidazolecarboxamide <=> 5-Amino-4-imidazolecarboxyamide. 1-(5'-Phosphoribosyl)-5-amino-4-imidazolecarboxamide + Diphosphate <=> 5-Amino-4-imidazolecarboxyamide + 5-Phospho-alpha-D-ribose 1-diphosphate (R04378, EC 2.4.2.7). Catalysed by adenine phosphoribosyltransferase: 18776268, 18790441, 18791647.
- IMP <=> Hypoxanthine. IMP + Diphosphate <=> Hypoxanthine + 5-Phospho-alpha-D-ribose 1-diphosphate (R01132, EC 2.4.2.8). Catalysed by hypoxanthine phosphoribosyltransferase: 18767705.
- Dimethylallyl diphosphate <=> tRNA containing 6-isopentenyladenosine. Dimethylallyl diphosphate + tRNA adenine <=> Diphosphate + tRNA containing 6-isopentenyladenosine (R01122, EC 2.5.1.75). Catalysed by tRNA dimethylallyltransferase: 18773130, 18778576.
- Dimethylallyl diphosphate <=> Isopentenyladenosine-5'-triphosphate. Dimethylallyl diphosphate + ATP <=> Isopentenyladenosine-5'-triphosphate + Diphosphate (R08051, EC 2.5.1.112). Catalysed by adenylate dimethylallyltransferase (cytokinin synthase): 18766570, 18776356, 18791298, 18792684.
- Isopentenyladenosine-5'-triphosphate <=> trans-Zeatin riboside triphosphate. Isopentenyladenosine-5'-triphosphate + [Reduced NADPH---hemoprotein reductase] + Oxygen <=> trans-Zeatin riboside triphosphate + [Oxidized NADPH---hemoprotein reductase] + H2O (R08053). Catalysed by cytokinin trans-hydroxylase: 18784282.
- 3-Methyl-2-oxobutanoic acid <=> [Dihydrolipoyllysine-residue (2-methylpropanoyl)transferase] S-(2-methylpropanoyl)dihydrolipoyllysine. 3-Methyl-2-oxobutanoic acid + Enzyme N6-(lipoyl)lysine <=> [Dihydrolipoyllysine-residue (2-methylpropanoyl)transferase] S-(2-methylpropanoyl)dihydrolipoyllysine + CO2 (R01701, EC 1.2.4.4). Catalysed by 2-oxoisovalerate dehydrogenase E1 component subunit alpha: 18780924; 2-oxoisovalerate dehydrogenase E1 component subunit beta: 18771997.
- 2-Oxobutanoate <=> 2-(alpha-Hydroxypropyl)thiamine diphosphate. 2-Oxobutanoate + Thiamin diphosphate <=> 2-(alpha-Hydroxypropyl)thiamine diphosphate + CO2 (R10996, EC 1.2.4.4). Catalysed by 2-oxoisovalerate dehydrogenase E1 component subunit alpha: 18780924; 2-oxoisovalerate dehydrogenase E1 component subunit beta: 18771997.
- 2-(alpha-Hydroxypropyl)thiamine diphosphate <=> Enzyme N6-(S-propyldihydrolipoyl)lysine. 2-(alpha-Hydroxypropyl)thiamine diphosphate + Enzyme N6-(lipoyl)lysine <=> Enzyme N6-(S-propyldihydrolipoyl)lysine + Thiamin diphosphate (R10997, EC 1.2.4.4). Catalysed by 2-oxoisovalerate dehydrogenase E1 component subunit alpha: 18780924; 2-oxoisovalerate dehydrogenase E1 component subunit beta: 18771997.
- (S)-3-Methyl-2-oxopentanoic acid <=> [Dihydrolipoyllysine-residue (2-methylpropanoyl)transferase] S-(2-methylbutanoyl)dihydrolipoyllysine. (S)-3-Methyl-2-oxopentanoic acid + Enzyme N6-(lipoyl)lysine <=> [Dihydrolipoyllysine-residue (2-methylpropanoyl)transferase] S-(2-methylbutanoyl)dihydrolipoyllysine + CO2 (R04225, EC 1.2.4.4). Catalysed by 2-oxoisovalerate dehydrogenase E1 component subunit alpha: 18780924; 2-oxoisovalerate dehydrogenase E1 component subunit beta: 18771997.
- (S)-2-Methylbutanoyl-CoA <=> [Dihydrolipoyllysine-residue (2-methylpropanoyl)transferase] S-(2-methylbutanoyl)dihydrolipoyllysine. (S)-2-Methylbutanoyl-CoA + Enzyme N6-(dihydrolipoyl)lysine <=> CoA + [Dihydrolipoyllysine-residue (2-methylpropanoyl)transferase] S-(2-methylbutanoyl)dihydrolipoyllysine (R03174, EC 2.3.1.168). Catalysed by 2-oxoisovalerate dehydrogenase E2 component (dihydrolipoyl transacylase): 18788401.
- alpha-D-Glucose <=> D-Fructose (R00878, EC 5.3.1.5). Catalysed by xylose isomerase: 18788154.
- D-Fructose <=> D-Fructose 6-phosphate. ATP + D-Fructose <=> ADP + D-Fructose 6-phosphate (R00760, EC 2.7.1.1, 2.7.1.4). Catalysed by hexokinase: 18771791, 18773266, 18779707, 18781930, 18792370; fructokinase: 18767332, 18783524, 18786643, 18786688, 18792833.
- D-Fructose 1-phosphate <=> Glycerone phosphate. D-Fructose 1-phosphate <=> Glycerone phosphate + D-Glyceraldehyde (R02568, EC 4.1.2.13). Catalysed by fructose-bisphosphate aldolase, class I: 18768059, 18769333, 18769483, 18771153, 18772364, 18789666.
- alpha-D-Glucose <=> beta-D-Glucose (R01602, EC 5.1.3.3). Catalysed by aldose 1-epimerase: 18776339, 18777531, 18782314.
- beta-D-Glucose <=> beta-D-Glucose 6-phosphate. ATP + beta-D-Glucose <=> ADP + beta-D-Glucose 6-phosphate (R01600, EC 2.7.1.1). Catalysed by hexokinase: 18771791, 18773266, 18779707, 18781930, 18792370.
- CTP <=> CMP. CTP + H2O <=> CMP + Diphosphate (R00515, EC 3.6.1.9). Catalysed by ectonucleotide pyrophosphatase/phosphodiesterase family member 1/3: 18769243.
- CMP <=> Cytidine. CMP + H2O <=> Cytidine + Orthophosphate (R00511, EC 3.1.3.5, 3.1.3.91). Catalysed by 5'/3'-nucleotidase: 18771206, 18783084, 18790958; 7-methylguanosine nucleotidase: 18779457, 18780206.
- Cytidine <=> Uridine. Cytidine + H2O <=> Uridine + Ammonia (R01878, EC 3.5.4.5). Catalysed by cytidine deaminase: 18770384.
- Uridine <=> Uracil. Uridine + H2O <=> Uracil + D-Ribose (R01080, EC 3.2.2.3). Catalysed by uridine nucleosidase: 18770778, 18770842.
- Malonate <=> Malonyl-CoA. ATP + Malonate + CoA <=> AMP + Diphosphate + Malonyl-CoA (R12300, EC 6.2.1.76, 6.2.1.-). Catalysed by malonyl-CoA/methylmalonyl-CoA synthetase: 18782111.
- Uracil <=> Pseudouridine 5'-phosphate. Uracil + D-Ribose 5-phosphate <=> Pseudouridine 5'-phosphate + H2O (R01055, EC 4.2.1.70). Catalysed by pseudouridylate synthase: 18778206.
- CMP <=> Cytidine. ATP + Cytidine <=> ADP + CMP (R00513, EC 2.7.1.48). Catalysed by uridine kinase: 18772408, 18776111, 18782915, 18784513, 18788363.
- CMP <=> Cytidine. UTP + Cytidine <=> UDP + CMP (R00516). Catalysed by uridine kinase: 18772408, 18776111, 18782915, 18784513, 18788363.
- CMP <=> Cytidine. GTP + Cytidine <=> GDP + CMP (R00517, EC 2.7.1.48). Catalysed by uridine kinase: 18772408, 18776111, 18782915, 18784513, 18788363.
- CMP <=> Cytidine. dATP + Cytidine <=> dADP + CMP (R01548). Catalysed by uridine kinase: 18772408, 18776111, 18782915, 18784513, 18788363.
- CMP <=> Cytidine. dGTP + Cytidine <=> dGDP + CMP (R02091). Catalysed by uridine kinase: 18772408, 18776111, 18782915, 18784513, 18788363.
- CMP <=> Cytidine. dCTP + Cytidine <=> dCDP + CMP (R02371). Catalysed by uridine kinase: 18772408, 18776111, 18782915, 18784513, 18788363.
- CMP <=> Cytidine. dUTP + Cytidine <=> dUDP + CMP (R02372). Catalysed by uridine kinase: 18772408, 18776111, 18782915, 18784513, 18788363.
- CTP <=> CDP. CTP + H2O <=> CDP + Orthophosphate (R00569, EC 3.6.1.5). Catalysed by apyrase: 18789084; apyrase: 18770215.
- CDP <=> CMP. ATP + CMP <=> ADP + CDP (R00512, EC 2.7.4.14). Catalysed by UMP-CMP kinase: 18768455, 18782219, 18787398.
- CDP <=> CMP. CDP + H2O <=> CMP + Orthophosphate (R00514, EC 3.6.1.5). Catalysed by apyrase: 18789084; apyrase: 18770215.
- dCTP <=> dCMP. dCTP + H2O <=> dCMP + Diphosphate (R01668, EC 3.6.1.12). Catalysed by dCTP diphosphatase: 18767882, 18776906, 18776965, 18792420.
- UTP <=> UDP. UTP + H2O <=> UDP + Orthophosphate (R00159, EC 3.6.1.5). Catalysed by apyrase: 18789084; apyrase: 18770215.
- dUDP <=> dUMP. ATP + dUMP <=> ADP + dUDP (R02098, EC 2.7.4.9). Catalysed by dTMP kinase: 18782196, 18782348.
- dUMP <=> dCMP. dCMP + H2O <=> dUMP + Ammonia (R01663, EC 3.5.4.12). Catalysed by dCMP deaminase: 18776987.
- Cadaverine <=> 5-Aminopentanal. Cadaverine + H2O + Oxygen <=> 5-Aminopentanal + Ammonia + Hydrogen peroxide (R06740, EC 1.4.3.21). Catalysed by primary-amine oxidase: 18777108, 18777493, 18790222, 18790558, 18791561, 18792067.
